One subsystem of AGORA2 Campylobacter coli 202 04, a genome-scale metabolic model of Campylobacter coli 202 04, version 2.01: 131 reactions and 109 genes.

1. Demand for ATP, Cytosolic
   ATP + H2O => ADP + H+ + phosphate  (cytosol)

2. DNA replication
   => DNA replication  (cytosol)
   Genes: CCO69_RS07540 and CCO69_RS05975 and (WP_002822931.1 or CCO69_RS02895) and unknown genes and (CCO69_RS08430 or WP_002779629.1 or FOC43_RS02270 [WP_002777084.1] or CCO69_RS01325) and unknown genes and (CCO69_RS04485 or WP_002781958.1 or CCO69_RS00105) and unknown genes and (WP_002822893.1 or CCO69_RS03280) and unknown gene and CCO69_RS03525 and CCO69_RS01990 and CCO69_RS05815 and CCO69_RS03520 and (WP_002779380.1 or CCO69_RS03530) and unknown genes and WP_002822902.1 and unknown genes

3. Protein biosynthesis
   => Protein biosynthesis  (cytosol)
   Genes: CCO69_RS01785 and CCO69_RS08385 and CCO69_RS03340 and CCO69_RS04935 and CCO69_RS06845 and CCO69_RS03330 and CCO69_RS03375 and CCO69_RS05035 and CCO69_RS07790 and CCO69_RS07795 and CCO69_RS08425 and CCO69_RS06895 and CCO69_RS04790 and CCO69_RS08435 and CCO69_RS05420 and CCO69_RS05935 and CCO69_RS02425 and CCO69_RS03350 and CCO69_RS03370 and CCO69_RS03325 and (WP_002823191.1 or CCO69_RS00585) and CCO69_RS02215 and CCO69_RS04625 and CCO69_RS00520 and CCO69_RS06560 and CCO69_RS03305 and CCO69_RS03300 and CCO69_RS03335 and CCO69_RS01875 and CCO69_RS05665 and CCO69_RS06850 and CCO69_RS04970 and CCO69_RS05905 and CCO69_RS01275 and CCO69_RS07700 and CCO69_RS07615 and CCO69_RS02990 and CCO69_RS05110 and CCO69_RS04895 and CCO69_RS03390 and CCO69_RS04900 and CCO69_RS04000 and CCO69_RS04630 and CCO69_RS03365 and CCO69_RS03840 and CCO69_RS03360 and CCO69_RS05040 and unknown gene and CCO69_RS03295 and CCO69_RS03345 and (CCO69_RS04345 or WP_002792379.1) and CCO69_RS07775 and CCO69_RS01180 and CCO69_RS02570 and unknown gene and CCO69_RS01610 and CCO69_RS08380 and CCO69_RS06755 and CCO69_RS06910 and CCO69_RS05760 and CCO69_RS02210 and CCO69_RS03310 and CCO69_RS06080 and CCO69_RS03385 and CCO69_RS08530 and CCO69_RS04005 and CCO69_RS03380 and CCO69_RS03355 and CCO69_RS03320 and CCO69_RS03720 and CCO69_RS05955 and unknown gene and CCO69_RS03315 and CCO69_RS04965 and CCO69_RS07800 and CCO69_RS07785 and CCO69_RS04960

4. RNA transcription
   => RNA transcription  (cytosol)
   Genes: CCO69_RS07780 and CCO69_RS05950 and unknown gene and CCO69_RS04980 and CCO69_RS04975 and (rpoD [WP_002778994.1] or CCO69_RS02715) and unknown gene and (rnpA [WP_002776865.1] or CCO69_RS01175) and CCO69_RS02475 and unknown gene and CCO69_RS05435 and (WP_002822763.1 or CCO69_RS04470) and CCO69_RS06155

Boundary reactions, cytosol, leaves the system: 4-Hydroxy-benzyl alcohol; 5-deoxyribose; 5-Methylthio-D-ribose; S-Adenosyl-4-methylthio-2-oxobutanoate; Sodium; Biotin; 5-Deoxyadenosine; [ThiS protein].

Boundary reactions, cytosol, both ways: 4,5-dihydroxy-2,3-pentanedione; Produced biomass; Sulfur; Thiocarboxy-[ThiS protein].

Boundary reactions, extracellular space, both ways: (S)-propane-1,2-diol; 2-Demethylmenaquinone 8; 7-Aminoclonazepam; chenodeoxycholate; Acetate; Adenine; 2-Oxoglutarate; L-alanyl-L-aspartate; L-alanyl-L-glutamine; L-alanyl-L-glutamate; L-alanylglycine; L-alanyl-L-histidine; L-alanyl-L-leucine; L-alanyl-L-threonine; 7-Amino Nitrozepam; L-asparagine; arsenite; arsenate; L-aspartate; Biotin; benzoate; Benzamide; calcium(2+); Cadmium; L-cysteinylglycine; Chloramphenicol; Cholate; Chloride; Carbon dioxide; Co2+; Cu2+; L-cysteine; Clonazepam; deoxycholic acid; laurate; glycochenodeoxycholate; Dimethyl sulfide; Dimethyl sulfoxide; Fe2+; Fe3+; Ferrichrome; L-fucose; Fumarate; D-Galactose; glycolaldehyde; glycocholate; D-glucose; L-glutamine; L-glutamate; Glycine; Glycyl-L-asparagine; Glycyl-L-aspartate; Gly-Cys; Glycyl-L-glutamine; Glycyl-L-glutamate; Glycylleucine; Glycyl-L-methionine; Glycylphenylalanine; Glycylproline; Glycyl-L-tyrosine; proton; Water; Hydrogen sulfide; Hg2+; L-isoleucine; potassium; D-lactate; L-lactate; L-leucine; L-malate; methanol; D-Methionine; L-methionine; L-methionyl-L-alanine; L-methionine-R-sulfoxide; L-Methionine Sulfoxide; magnesium; Mn2+; Menaquinone 8; Sodium; Nicotinate; Nicotinamide; Nitrosochloramphenicol; Ammonium; NMN; Nitrite; Nitrate; Nitrazepam, Benzalin, Neozepam; O2; oxalate(2-); Lead; p-Cresol; Protoheme; hydrogenphosphate; Pimelate; (R)-Pantothenate; Propionate; Diphosphate; L-proline; Pyruvate; Riboflavin; L-serine; sulfate; Spermidine; Succinate; Taurine; taurocholate; taurochenodeoxycholate; Taurodeoxycholic acid; Thiamin; trimethylamine; Trimethylamine N-oxide; tetradecanoate (n-C14:0); L-valine; Zinc.

Genes: CCO69_RS07540, CCO69_RS05975, WP_002822931.1, CCO69_RS02895, CCO69_RS08430, WP_002779629.1, FOC43_RS02270, CCO69_RS01325, CCO69_RS04485, WP_002781958.1, CCO69_RS00105, WP_002822893.1, CCO69_RS03280, CCO69_RS03525, CCO69_RS01990, CCO69_RS05815, CCO69_RS03520, WP_002779380.1, CCO69_RS03530, WP_002822902.1, CCO69_RS01785, CCO69_RS08385, CCO69_RS03340, CCO69_RS04935, CCO69_RS06845, CCO69_RS03330, CCO69_RS03375, CCO69_RS05035, CCO69_RS07790, CCO69_RS07795, CCO69_RS08425, CCO69_RS06895, CCO69_RS04790, CCO69_RS08435, CCO69_RS05420, CCO69_RS05935, CCO69_RS02425, CCO69_RS03350, CCO69_RS03370, CCO69_RS03325, WP_002823191.1, CCO69_RS00585, CCO69_RS02215, CCO69_RS04625, CCO69_RS00520, CCO69_RS06560, CCO69_RS03305, CCO69_RS03300, CCO69_RS03335, CCO69_RS01875, CCO69_RS05665, CCO69_RS06850, CCO69_RS04970, CCO69_RS05905, CCO69_RS01275, CCO69_RS07700, CCO69_RS07615, CCO69_RS02990, CCO69_RS05110, CCO69_RS04895, CCO69_RS03390, CCO69_RS04900, CCO69_RS04000, CCO69_RS04630, CCO69_RS03365, CCO69_RS03840, CCO69_RS03360, CCO69_RS05040, CCO69_RS03295, CCO69_RS03345, CCO69_RS04345, WP_002792379.1, CCO69_RS07775, CCO69_RS01180, CCO69_RS02570, CCO69_RS01610, CCO69_RS08380, CCO69_RS06755, CCO69_RS06910, CCO69_RS05760, CCO69_RS02210, CCO69_RS03310, CCO69_RS06080, CCO69_RS03385, CCO69_RS08530, CCO69_RS04005, CCO69_RS03380, CCO69_RS03355, CCO69_RS03320, CCO69_RS03720, CCO69_RS05955, CCO69_RS03315, CCO69_RS04965, CCO69_RS07800, CCO69_RS07785, CCO69_RS04960, CCO69_RS07780, CCO69_RS05950, CCO69_RS04980, CCO69_RS04975, rpoD, CCO69_RS02715, rnpA, CCO69_RS01175, CCO69_RS02475, CCO69_RS05435, WP_002822763.1, CCO69_RS04470, CCO69_RS06155

Subsystem: Exchange/demand reaction